# Cardiolipin Biosynthesis CL(i-12:0/18:2(9Z,11Z)/i-24:0/a-13:0) (SMP0049429, PW050337)

Organism: Homo sapiens
Category: Disease

## Summary
Cardiolipin (CL) is an important component of the inner mitochondrial membrane where it constitutes about 20% of the total lipid composition. It is essential for the optimal function of numerous enzymes that are involved in mitochondrial energy metabolism. (Wikipedia) Cardiolipin biosynthesis occurs mainly in the mitochondria, but there also exists an alternative synthesis route for CDP-diacylglycerol that takes place in the endoplasmic reticulum. This second route may supplement this pathway. All membrane-localized enzymes are coloured dark green in the image. First, dihydroxyacetone phosphate (or glycerone phosphate) from glycolysis is used by the cytosolic enzyme glycerol-3-phosphate dehydrogenase [NAD(+)] to synthesize sn-glycerol 3-phosphate. Second, the mitochondrial outer membrane enzyme glycerol-3-phosphate acyltransferase esterifies an acyl-group to the sn-1 position of sn-glycerol 3-phosphate to form 1-acyl-sn-glycerol 3-phosphate (lysophosphatidic acid or LPA). Third, the enzyme 1-acyl-sn-glycerol-3-phosphate acyltransferase converts LPA into phosphatidic acid (PA or 1,2-diacyl-sn-glycerol 3-phosphate) by esterifying an acyl-group to the sn-2 position of the glycerol backbone. PA is then transferred to the inner mitochondrial membrane to continue cardiolipin synthesis. Fourth, magnesium-dependent phosphatidate cytidylyltransferase catalyzes the conversion of PA into CDP-diacylglycerol. Fifth, CDP-diacylglycerol--glycerol-3-phosphate 3-phosphatidyltransferase synthesizes phosphatidylglycerophosphate (PGP). Sixth, phosphatidylglycerophosphatase and protein-tyrosine phosphatase dephosphorylates PGP to form phosphatidylglycerol (PG). Last, cardiolipin synthase catalyzes the synthesis of cardiolipin by transferring a phosphatidyl group from a second CDP-diacylglycerol to PG. It requires a divalent metal cation cofactor. Newly synthesized cardiolipins undergo remodeling, a process carried out by the enzyme tafazzin. A mutated tafazzin gene disrupts this post-synthetic remodeling and causes Barth syndrome (BTHS), an X-linked human disease (PMID: 16973164). BTHS patients seem to lack acyl specificity and consequently, many potential cardiolipin species can exist (PMID: 16226238).

## Steps
1. NADH + Dihydroxyacetone phosphate + Hydrogen Ion => NAD + Glycerol 3-phosphate; catalysed by Glycerol-3-phosphate dehydrogenase [NAD(+)], cytoplasmic (GPD1)
2. Isododecanoyl-CoA + Glycerol 3-phosphate => Coenzyme A + LPA(i-12:0/0:0); catalysed by Glycerol-3-phosphate acyltransferase 1, mitochondrial (GPAM)
3. LPA(i-12:0/0:0) + (9Z,11Z)-Octadecadienoyl-CoA => Coenzyme A + PA(i-12:0/18:2(9Z,11Z)); catalysed by 1-acyl-sn-glycerol-3-phosphate acyltransferase epsilon (AGPAT5)
4. Cytidine triphosphate + PA(i-12:0/18:2(9Z,11Z)) => CDP-DG(i-12:0/18:2(9Z,11Z)) + Pyrophosphate; catalysed by Phosphatidate cytidylyltransferase 2 (CDS2); EC 2.7.7.41
5. CDP-DG(i-12:0/18:2(9Z,11Z)) + Glycerol 3-phosphate => Cytidine monophosphate + PGP(i-12:0/18:2(9Z,11Z)); catalysed by CDP-diacylglycerol--glycerol-3-phosphate 3-phosphatidyltransferase, mitochondrial (PGS1); EC 2.7.8.5
6. PGP(i-12:0/18:2(9Z,11Z)) + Water => PG(i-12:0/18:2(9Z,11Z)) + Phosphate; catalysed by Phosphatidylglycerophosphatase and protein-tyrosine phosphatase 1 (PTPMT1)
7. CDP-DG(i-24:0/a-13:0) + PG(i-12:0/18:2(9Z,11Z)) => Cytidine monophosphate + CL(i-12:0/18:2(9Z,11Z)/i-24:0/a-13:0); catalysed by Cardiolipin synthase (CRLS1)

## Linked pathways
Glycolysis via Dihydroxyacetone phosphate

## Proteins
Phosphatidate cytidylyltransferase 2 (CDS2, O95674); Cardiolipin synthase (CRLS1, Q9UJA2); CDP-diacylglycerol--glycerol-3-phosphate 3-phosphatidyltransferase, mitochondrial (PGS1, Q32NB8); Glycerol-3-phosphate acyltransferase 1, mitochondrial (GPAM, Q9HCL2); Glycerol-3-phosphate dehydrogenase [NAD(+)], cytoplasmic (GPD1, P21695); Phosphatidylglycerophosphatase and protein-tyrosine phosphatase 1 (PTPMT1, Q8WUK0); 1-acyl-sn-glycerol-3-phosphate acyltransferase epsilon (AGPAT5, Q9NUQ2)

## Metabolites
(9Z,11Z)-Octadecadienoyl-CoA; CDP-DG(i-12:0/18:2(9Z,11Z)); CDP-DG(i-24:0/a-13:0); CL(i-12:0/18:2(9Z,11Z)/i-24:0/a-13:0); Coenzyme A; Cytidine monophosphate; Cytidine triphosphate; Dihydroxyacetone phosphate; Glycerol 3-phosphate; Hydrogen Ion; Isododecanoyl-CoA; LPA(i-12:0/0:0); NAD; NADH; PA(i-12:0/18:2(9Z,11Z)); PG(i-12:0/18:2(9Z,11Z)); PGP(i-12:0/18:2(9Z,11Z)); Phosphate; Pyrophosphate; Water

## References
PMID 16678169, PMID 21173190, PMID 22409430, PMID 18238778, PMID 16460752, PMID 24549054, PMID 7772607, PMID 14702039, PMID 17974005